Membrane Metabolism in Lactobacillus amylolyticus L6
Subsystem of EMBL GEMs Lactobacillus amylolyticus L6, a genome-scale metabolic model of Lactobacillus amylolyticus L6. It holds 9 reactions.
The model file names no subsystems; reactions are grouped by the subsystem or pathway that their identifiers have in BiGG, VMH, KEGG or MetaCyc, so a group may be only a fragment of its pathway.

1. FASm220
   3 H+ + (S)-Methylmalonyl-CoA + 2 NADPH + Arachidic acid -> CO2 + CoA + H2O + 2 NADP+ + Methyl behenic acid  (cytosol)

2. FASm240
   3 H+ + (S)-Methylmalonyl-CoA + 2 NADPH + Methyl behenic acid -> CO2 + CoA + H2O + 2 NADP+ + Dimethyl lignoceric acid  (cytosol)

3. FASm260
   3 H+ + (S)-Methylmalonyl-CoA + 2 NADPH + Dimethyl lignoceric acid -> CO2 + CoA + H2O + 2 NADP+ + Tri-methyl hexacosanoate  (cytosol)

4. FASm280
   3 H+ + (S)-Methylmalonyl-CoA + 2 NADPH + Tri-methyl hexacosanoate -> CO2 + CoA + H2O + 2 NADP+ + Tetra-methyl octacosanoate  (cytosol)

5. PDIMAS
   2 H+ + 2 Tetra-methyl octacosanoate + Phthiocerol A -> 2 H2O + Phthiocerol dimycocerosate A (Mtb)  (cytosol)

6. PREPTHS
   14 H+ + 2 Malonyl-CoA + 2 (S)-Methylmalonyl-CoA + 10 NADPH + Eicosanoyl-ACP (n-C20:0) -> 2 CO2 + 4 CoA + 5 H2O + 10 NADP+ + Phthiocerol precursor bound ACP  (cytosol)

7. PREPHACPH
   H2O + Phthiocerol precursor bound ACP -> Acyl carrier protein + H+ + Phthiocerol precursor  (cytosol)

8. PHTHDLS
   H+ + Phthiocerol precursor -> CO2 + Phthiodolone  (cytosol)

9. PHTHS
   S-Adenosyl-L-methionine + NADPH + Phthiodolone -> S-Adenosyl-L-homocysteine + NADP+ + Phthiocerol A  (cytosol)